Exchange and demand reactions in an organism or community that the file does not name
Subsystem of NT5042 (franciscozorrilla/melanie_screen_GEMs), a genome-scale metabolic model of an organism or community that the file does not name. It holds 174 reactions.

Boundary reactions, extracellular space, both ways: D-Glucose; H2O; 2',3'-Cyclic AMP; 2',3'-Cyclic CMP; 2',3'-Cyclic GMP; 2',3'-Cyclic UMP; H+; 2 Hydroxymethyl phenol; 2-Phosphoglycolate; L-Leucine; 3'-cmp; 3 Hydroxyphenylacetic acid; L-Alanine; Chloride; Dextrin; L-Arabinose; L Arabinitol; Acetaldehyde; N-Acetyl-D-glucosamine; Choline; N-Acetyl-D-mannosamine; N-Acetylmuramate; Phosphate; Riboflavin; R Acetoin; Adenosine; Ammonium; L-Malate; D-Alanyl-D-alanine; D-Alanine; L-Glutamine; Glycine; L-Serine; L-Threonine; L-Arginine; Cys-Gly; Maltose; Maltotriose; N-Acetyl-D-glucosamine(anhydrous)N-Acetylmuramic acid; Fe3+; Arbutin; L-Lysine; Ornithine; L-Ascorbate; L-Aspartate; Arsenite; Arsenate; Potassium; L-Proline; Cellobiose; Methanol; Alpha Methyl D glucoside; Beta Methylglucoside; Butanesulfonate; Benzoate; Calcium; Cellulose (n=6 repeating units); Choline sulfate; Chorismate; Citrate; Magnesium; Mn2+; Co2+; Zinc; CO2; Cu2+; Cu+; O2; L-Glutamate; Cytidine; Diacetyl; 2-Dehydro-3-deoxy-D-gluconate; Dimethyl sulfide; Dimethyl sulfoxide; Deoxyribose; D-Serine; Ethanolamine; Fe2+; Enterochelin; Fe-enterobactin; Folate; D-Fructose; Sn-Glycero-3-phosphocholine; Sn-Glycero-3-phosphoethanolamine; Sn-Glycero-3-phospho-1-inositol; Glycerophosphoserine; D-Galactonate; Galactomannan(n=4 repeat units mannose, alpha-1,4 man); Galactitol; D-Glucosamine; D-Gluconate; D Gluconate; D-Glucuronate; Beta-1,3/1,4-glucan (Barley, n=6, Glc beta1->3,4 Glc); Beta-1,3/1,4-glucan (Barley, n=4, Glc beta1->3,4 Glc); Glycerol 3-phosphate; D-Glyceraldehyde; Glycerol 2-phosphate; Glycerol; 4-Amino-4-deoxy-L-arabinose modified core oligosaccharide lipid A (G. metallireducens, variant 2); Guanosine; Guanine; Hydrogen sulfide; Protoheme; L-Histidine; Hydroquinone; Hypoxanthine; Taurine; Indole 3 acetaldehyde; L-Isoleucine; Myo-Inositol; Lactose; L-alanine-L-glutamate; Laminaribiose; Maltoheptaose; Maltohexaose; Maltopentaose; Maltotetraose; D-Mannose 6-phosphate; D-Mannose; Two linked disacharide pentapeptide murein units (uncrosslinked, middle of chain); Two disacharide linked murein units, pentapeptide corsslinked tripeptide (A2pm->A2pm) (middle of chain); Two disacharide linked murein units, tetrapeptide corsslinked tetrapeptide (A2pm->D-ala) (middle of chain); Three disacharide linked murein units (tetrapeptide crosslinked tetrapeptide (A2pm->D-ala) & tetrapeptide corsslinked tetrapeptide (A2pm->D-ala)) (middle of chain); Two linked disacharide tetrapeptide murein units (uncrosslinked, middle of chain); Two linked disacharide tetrapeptide and tripeptide murein units (uncrosslinked, middle of chain); Two linked disacharide pentapeptide and tripeptide murein units (uncrosslinked, middle of chain); Melibiose; L-Methionine; L Methionine S oxide; L methionine R oxide; D-Mannitol; Molybdate; Undecaprenyl-diphospho-N-acetylmuramoyl-(N-acetylglucosamine)-L-ala-D-glu-meso-2,6-diaminopimeloyl-D-ala-D-ala; Undecaprenyl diphosphate; Methanesulfonate; Nitrogen; NMN; Nitrate; Uridine; Undecaprenyl diphosphate galactose-rhamnose-mannose-abequose-acetyl; Phthiocerol dimycocerosate A (Mtb); Phosphoenolpyruvate; (R)-Pantothenate; O-Phospho-L-serine; P-methyltoluene; Pyruvate; Sulfate; L-Valine; Raffinose.

Boundary reactions, extracellular space, both ways: Spermidine; D-Ribose; L-Rhamnose; Salmochelin-S4-Fe-III; Salmochelin-S4; Salicin; D-Sorbitol; Sulfur; Sucrose; Thiamin; Trehalose; Thiosulfate; Trithionate; Phosphotyrosine; Uracil; Xanthine; Xylan (4 backbone units, 1 glcur side chain); Xylotriose; D-Xylose; Xylobiose.

Boundary reactions, cytosol, leaves the system: 5'-deoxyribose; 4-hydroxy-5-methyl-3(2H)-furanone; Lipoate (protein bound); Molybdate.